One subsystem of Model Exported from COBRA Toolbox (emilpaulitz/PCM), a genome-scale metabolic model of an organism or community that the file does not name: 5926 reactions and 125 genes (part 34 of 225).

1513. photosystem II, EC 1.10.3.9
   2 H2O, water [chloroplast] + 4 H+, proton [chloroplast] + 4 Photon [chloroplast] + 2 Plastoquinone-9 [chloroplast] + 0.00847227 prot_G00024 [chloroplast] + 0.00585607 prot_G00137 [chloroplast] + 0.00852701 prot_G00232 [chloroplast] + 0.0043989 prot_G00284 [chloroplast] + 0.00411388 prot_G00503 [chloroplast] + 0.00354605 prot_G00579 [chloroplast] + 0.00334461 prot_G00816 [chloroplast] + 0.00721216 prot_G01079 [chloroplast] + 0.0106338 prot_G01365 [chloroplast] + 0.0033811 prot_G01636 [chloroplast] + 0.0266649 prot_G01696 [chloroplast] + 0.0170967 prot_G01717 [chloroplast] + 0.0118793 prot_G01761 [chloroplast] + 0.0144323 prot_P56761 [chloroplast] + 0.00342562 prot_P56779 [chloroplast] + 0.00150243 prot_P56781 [chloroplast] + 0.0025454 prot_P56782 [chloroplast] + 0.00239724 prot_P56790 [chloroplast] + 0.00163125 prot_P60129 [chloroplast] + 0.00139477 prot_P61839 [chloroplast] + 0.00161446 prot_P62095 [chloroplast] + 0.00152104 prot_P62100 [chloroplast] + 0.00138054 prot_P62109 [chloroplast] + 0.00172321 prot_P62113 [chloroplast] -> O2, oxygen [chloroplast] + 4 H+, proton [thylakoidLumen] + 2 Plastoquinol-9 [chloroplast]
   Genes: ATTanz_1_CG10590 and ATTanz_1_CG11040 and ATTanz_1_CG11150 and ATTanz_1_CG12230 and ATTanz_1_1G15490 and ATTanz_1_1G42390 and ATTanz_1_1G59910 and ATTanz_1_1G70640 and ATTanz_1_2G14190 and ATTanz_1_2G29960 and ATTanz_1_3G30260 and ATTanz_1_4G28350 and ATTanz_1_5G66040 and AtCg00070 and AtCg00080 and AtCg00220 and AtCg00270 and AtCg00300 and AtCg00550 and AtCg00560 and AtCg00570 and AtCg00580 and AtCg00690 and AtCg00700
   KEGG R09503; MetaNetX MNXR112923

1514. photosystem II, EC 1.10.3.9
   2 H2O, water [chloroplast] + 4 H+, proton [chloroplast] + 4 Photon [chloroplast] + 2 Plastoquinone-9 [chloroplast] + 0.00847227 prot_G00024 [chloroplast] + 0.00585607 prot_G00137 [chloroplast] + 0.00852701 prot_G00232 [chloroplast] + 0.0043989 prot_G00284 [chloroplast] + 0.00411388 prot_G00503 [chloroplast] + 0.00354605 prot_G00579 [chloroplast] + 0.00334461 prot_G00816 [chloroplast] + 0.00747528 prot_G01199 [chloroplast] + 0.0106338 prot_G01365 [chloroplast] + 0.0170967 prot_G01673 [chloroplast] + 0.0266649 prot_G01698 [chloroplast] + 0.0033811 prot_G01740 [chloroplast] + 0.0118793 prot_G01761 [chloroplast] + 0.0144323 prot_P56761 [chloroplast] + 0.00342562 prot_P56779 [chloroplast] + 0.00150243 prot_P56781 [chloroplast] + 0.0025454 prot_P56782 [chloroplast] + 0.00239724 prot_P56790 [chloroplast] + 0.00163125 prot_P60129 [chloroplast] + 0.00139477 prot_P61839 [chloroplast] + 0.00161446 prot_P62095 [chloroplast] + 0.00152104 prot_P62100 [chloroplast] + 0.00138054 prot_P62109 [chloroplast] + 0.00172321 prot_P62113 [chloroplast] -> O2, oxygen [chloroplast] + 4 H+, proton [thylakoidLumen] + 2 Plastoquinol-9 [chloroplast]
   Genes: ATTanz_1_CG10540 and ATTanz_1_CG11160 and ATTanz_1_CG11250 and ATTanz_1_CG12230 and ATTanz_1_1G15490 and ATTanz_1_1G42390 and ATTanz_1_1G59910 and ATTanz_1_1G70640 and ATTanz_1_2G14190 and ATTanz_1_2G29960 and ATTanz_1_3G30260 and ATTanz_1_4G14150 and ATTanz_1_5G66040 and AtCg00070 and AtCg00080 and AtCg00220 and AtCg00270 and AtCg00300 and AtCg00550 and AtCg00560 and AtCg00570 and AtCg00580 and AtCg00690 and AtCg00700
   KEGG R09503; MetaNetX MNXR112923

1515. photosystem II, EC 1.10.3.9
   2 H2O, water [chloroplast] + 4 H+, proton [chloroplast] + 4 Photon [chloroplast] + 2 Plastoquinone-9 [chloroplast] + 0.00847227 prot_G00024 [chloroplast] + 0.00585607 prot_G00137 [chloroplast] + 0.00852701 prot_G00232 [chloroplast] + 0.0043989 prot_G00284 [chloroplast] + 0.00411388 prot_G00503 [chloroplast] + 0.00354605 prot_G00579 [chloroplast] + 0.00334461 prot_G00816 [chloroplast] + 0.00747528 prot_G01199 [chloroplast] + 0.0106338 prot_G01365 [chloroplast] + 0.0033811 prot_G01664 [chloroplast] + 0.0266649 prot_G01698 [chloroplast] + 0.0170967 prot_G01717 [chloroplast] + 0.0118793 prot_G01761 [chloroplast] + 0.0144323 prot_P56761 [chloroplast] + 0.00342562 prot_P56779 [chloroplast] + 0.00150243 prot_P56781 [chloroplast] + 0.0025454 prot_P56782 [chloroplast] + 0.00239724 prot_P56790 [chloroplast] + 0.00163125 prot_P60129 [chloroplast] + 0.00139477 prot_P61839 [chloroplast] + 0.00161446 prot_P62095 [chloroplast] + 0.00152104 prot_P62100 [chloroplast] + 0.00138054 prot_P62109 [chloroplast] + 0.00172321 prot_P62113 [chloroplast] -> O2, oxygen [chloroplast] + 4 H+, proton [thylakoidLumen] + 2 Plastoquinol-9 [chloroplast]
   Genes: ATTanz_1_CG10540 and ATTanz_1_CG11150 and ATTanz_1_CG11260 and ATTanz_1_CG12230 and ATTanz_1_1G15490 and ATTanz_1_1G42390 and ATTanz_1_1G59910 and ATTanz_1_1G70640 and ATTanz_1_2G14190 and ATTanz_1_2G29960 and ATTanz_1_3G30260 and ATTanz_1_4G14150 and ATTanz_1_5G66040 and AtCg00070 and AtCg00080 and AtCg00220 and AtCg00270 and AtCg00300 and AtCg00550 and AtCg00560 and AtCg00570 and AtCg00580 and AtCg00690 and AtCg00700
   KEGG R09503; MetaNetX MNXR112923

1516. photosystem II, EC 1.10.3.9
   2 H2O, water [chloroplast] + 4 H+, proton [chloroplast] + 4 Photon [chloroplast] + 2 Plastoquinone-9 [chloroplast] + 0.00847227 prot_G00024 [chloroplast] + 0.00585607 prot_G00137 [chloroplast] + 0.00852701 prot_G00232 [chloroplast] + 0.0043989 prot_G00284 [chloroplast] + 0.00411388 prot_G00503 [chloroplast] + 0.00354605 prot_G00579 [chloroplast] + 0.00334461 prot_G00816 [chloroplast] + 0.00747528 prot_G01199 [chloroplast] + 0.0106338 prot_G01365 [chloroplast] + 0.0033811 prot_G01664 [chloroplast] + 0.0170967 prot_G01673 [chloroplast] + 0.0118793 prot_G01761 [chloroplast] + 0.014829 prot_G01779 [chloroplast] + 0.0144323 prot_P56761 [chloroplast] + 0.00342562 prot_P56779 [chloroplast] + 0.00150243 prot_P56781 [chloroplast] + 0.0025454 prot_P56782 [chloroplast] + 0.00239724 prot_P56790 [chloroplast] + 0.00163125 prot_P60129 [chloroplast] + 0.00139477 prot_P61839 [chloroplast] + 0.00161446 prot_P62095 [chloroplast] + 0.00152104 prot_P62100 [chloroplast] + 0.00138054 prot_P62109 [chloroplast] + 0.00172321 prot_P62113 [chloroplast] -> O2, oxygen [chloroplast] + 4 H+, proton [thylakoidLumen] + 2 Plastoquinol-9 [chloroplast]
   Genes: ATTanz_1_CG10430 and ATTanz_1_CG11250 and ATTanz_1_CG11260 and ATTanz_1_CG12230 and ATTanz_1_1G15490 and ATTanz_1_1G42390 and ATTanz_1_1G59910 and ATTanz_1_1G70640 and ATTanz_1_2G14190 and ATTanz_1_2G29960 and ATTanz_1_3G30260 and ATTanz_1_4G14150 and ATTanz_1_5G66040 and AtCg00070 and AtCg00080 and AtCg00220 and AtCg00270 and AtCg00300 and AtCg00550 and AtCg00560 and AtCg00570 and AtCg00580 and AtCg00690 and AtCg00700
   KEGG R09503; MetaNetX MNXR112923

1517. photosystem II, EC 1.10.3.9
   2 H2O, water [chloroplast] + 4 H+, proton [chloroplast] + 4 Photon [chloroplast] + 2 Plastoquinone-9 [chloroplast] + 0.00847227 prot_G00024 [chloroplast] + 0.00585607 prot_G00137 [chloroplast] + 0.00852701 prot_G00232 [chloroplast] + 0.0043989 prot_G00284 [chloroplast] + 0.00411388 prot_G00503 [chloroplast] + 0.00354605 prot_G00579 [chloroplast] + 0.00334461 prot_G00816 [chloroplast] + 0.00747528 prot_G01199 [chloroplast] + 0.0106338 prot_G01365 [chloroplast] + 0.0033811 prot_G01740 [chloroplast] + 0.0118793 prot_G01761 [chloroplast] + 0.0167511 prot_G01767 [chloroplast] + 0.014829 prot_G01779 [chloroplast] + 0.0144323 prot_P56761 [chloroplast] + 0.00342562 prot_P56779 [chloroplast] + 0.00150243 prot_P56781 [chloroplast] + 0.0025454 prot_P56782 [chloroplast] + 0.00239724 prot_P56790 [chloroplast] + 0.00163125 prot_P60129 [chloroplast] + 0.00139477 prot_P61839 [chloroplast] + 0.00161446 prot_P62095 [chloroplast] + 0.00152104 prot_P62100 [chloroplast] + 0.00138054 prot_P62109 [chloroplast] + 0.00172321 prot_P62113 [chloroplast] -> O2, oxygen [chloroplast] + 4 H+, proton [thylakoidLumen] + 2 Plastoquinol-9 [chloroplast]
   Genes: ATTanz_1_CG10430 and ATTanz_1_CG11160 and ATTanz_1_CG11350 and ATTanz_1_CG12230 and ATTanz_1_1G15490 and ATTanz_1_1G42390 and ATTanz_1_1G59910 and ATTanz_1_1G70640 and ATTanz_1_2G14190 and ATTanz_1_2G29960 and ATTanz_1_3G30260 and ATTanz_1_4G14150 and ATTanz_1_5G66040 and AtCg00070 and AtCg00080 and AtCg00220 and AtCg00270 and AtCg00300 and AtCg00550 and AtCg00560 and AtCg00570 and AtCg00580 and AtCg00690 and AtCg00700
   KEGG R09503; MetaNetX MNXR112923

1518. photosystem II, EC 1.10.3.9
   2 H2O, water [chloroplast] + 4 H+, proton [chloroplast] + 4 Photon [chloroplast] + 2 Plastoquinone-9 [chloroplast] + 0.00847227 prot_G00024 [chloroplast] + 0.00585607 prot_G00137 [chloroplast] + 0.00852701 prot_G00232 [chloroplast] + 0.0043989 prot_G00284 [chloroplast] + 0.00411388 prot_G00503 [chloroplast] + 0.00354605 prot_G00579 [chloroplast] + 0.00334461 prot_G00816 [chloroplast] + 0.00747528 prot_G01199 [chloroplast] + 0.0106338 prot_G01365 [chloroplast] + 0.0170967 prot_G01717 [chloroplast] + 0.0118793 prot_G01761 [chloroplast] + 0.0033811 prot_G01765 [chloroplast] + 0.014829 prot_G01779 [chloroplast] + 0.0144323 prot_P56761 [chloroplast] + 0.00342562 prot_P56779 [chloroplast] + 0.00150243 prot_P56781 [chloroplast] + 0.0025454 prot_P56782 [chloroplast] + 0.00239724 prot_P56790 [chloroplast] + 0.00163125 prot_P60129 [chloroplast] + 0.00139477 prot_P61839 [chloroplast] + 0.00161446 prot_P62095 [chloroplast] + 0.00152104 prot_P62100 [chloroplast] + 0.00138054 prot_P62109 [chloroplast] + 0.00172321 prot_P62113 [chloroplast] -> O2, oxygen [chloroplast] + 4 H+, proton [thylakoidLumen] + 2 Plastoquinol-9 [chloroplast]
   Genes: ATTanz_1_CG10430 and ATTanz_1_CG11150 and ATTanz_1_CG11360 and ATTanz_1_CG12230 and ATTanz_1_1G15490 and ATTanz_1_1G42390 and ATTanz_1_1G59910 and ATTanz_1_1G70640 and ATTanz_1_2G14190 and ATTanz_1_2G29960 and ATTanz_1_3G30260 and ATTanz_1_4G14150 and ATTanz_1_5G66040 and AtCg00070 and AtCg00080 and AtCg00220 and AtCg00270 and AtCg00300 and AtCg00550 and AtCg00560 and AtCg00570 and AtCg00580 and AtCg00690 and AtCg00700
   KEGG R09503; MetaNetX MNXR112923

1519. photosystem II, EC 1.10.3.9
   2 H2O, water [chloroplast] + 4 H+, proton [chloroplast] + 4 Photon [chloroplast] + 2 Plastoquinone-9 [chloroplast] + 0.00847227 prot_G00024 [chloroplast] + 0.00585607 prot_G00137 [chloroplast] + 0.00852701 prot_G00232 [chloroplast] + 0.0043989 prot_G00284 [chloroplast] + 0.00411388 prot_G00503 [chloroplast] + 0.00354605 prot_G00579 [chloroplast] + 0.00334461 prot_G00816 [chloroplast] + 0.00747528 prot_G01199 [chloroplast] + 0.0106338 prot_G01365 [chloroplast] + 0.0033811 prot_G01636 [chloroplast] + 0.0266649 prot_G01698 [chloroplast] + 0.0118793 prot_G01761 [chloroplast] + 0.0167511 prot_G01767 [chloroplast] + 0.0144323 prot_P56761 [chloroplast] + 0.00342562 prot_P56779 [chloroplast] + 0.00150243 prot_P56781 [chloroplast] + 0.0025454 prot_P56782 [chloroplast] + 0.00239724 prot_P56790 [chloroplast] + 0.00163125 prot_P60129 [chloroplast] + 0.00139477 prot_P61839 [chloroplast] + 0.00161446 prot_P62095 [chloroplast] + 0.00152104 prot_P62100 [chloroplast] + 0.00138054 prot_P62109 [chloroplast] + 0.00172321 prot_P62113 [chloroplast] -> O2, oxygen [chloroplast] + 4 H+, proton [thylakoidLumen] + 2 Plastoquinol-9 [chloroplast]
   Genes: ATTanz_1_CG10540 and ATTanz_1_CG11040 and ATTanz_1_CG11350 and ATTanz_1_CG12230 and ATTanz_1_1G15490 and ATTanz_1_1G42390 and ATTanz_1_1G59910 and ATTanz_1_1G70640 and ATTanz_1_2G14190 and ATTanz_1_2G29960 and ATTanz_1_3G30260 and ATTanz_1_4G14150 and ATTanz_1_5G66040 and AtCg00070 and AtCg00080 and AtCg00220 and AtCg00270 and AtCg00300 and AtCg00550 and AtCg00560 and AtCg00570 and AtCg00580 and AtCg00690 and AtCg00700
   KEGG R09503; MetaNetX MNXR112923

1520. photosystem II, EC 1.10.3.9
   2 H2O, water [chloroplast] + 4 H+, proton [chloroplast] + 4 Photon [chloroplast] + 2 Plastoquinone-9 [chloroplast] + 0.00847227 prot_G00024 [chloroplast] + 0.00585607 prot_G00137 [chloroplast] + 0.00852701 prot_G00232 [chloroplast] + 0.0043989 prot_G00284 [chloroplast] + 0.00411388 prot_G00503 [chloroplast] + 0.00354605 prot_G00579 [chloroplast] + 0.00334461 prot_G00816 [chloroplast] + 0.00747528 prot_G01199 [chloroplast] + 0.0106338 prot_G01365 [chloroplast] + 0.0170967 prot_G01601 [chloroplast] + 0.0266649 prot_G01698 [chloroplast] + 0.0118793 prot_G01761 [chloroplast] + 0.0033811 prot_G01765 [chloroplast] + 0.0144323 prot_P56761 [chloroplast] + 0.00342562 prot_P56779 [chloroplast] + 0.00150243 prot_P56781 [chloroplast] + 0.0025454 prot_P56782 [chloroplast] + 0.00239724 prot_P56790 [chloroplast] + 0.00163125 prot_P60129 [chloroplast] + 0.00139477 prot_P61839 [chloroplast] + 0.00161446 prot_P62095 [chloroplast] + 0.00152104 prot_P62100 [chloroplast] + 0.00138054 prot_P62109 [chloroplast] + 0.00172321 prot_P62113 [chloroplast] -> O2, oxygen [chloroplast] + 4 H+, proton [thylakoidLumen] + 2 Plastoquinol-9 [chloroplast]
   Genes: ATTanz_1_CG10540 and ATTanz_1_CG11030 and ATTanz_1_CG11360 and ATTanz_1_CG12230 and ATTanz_1_1G15490 and ATTanz_1_1G42390 and ATTanz_1_1G59910 and ATTanz_1_1G70640 and ATTanz_1_2G14190 and ATTanz_1_2G29960 and ATTanz_1_3G30260 and ATTanz_1_4G14150 and ATTanz_1_5G66040 and AtCg00070 and AtCg00080 and AtCg00220 and AtCg00270 and AtCg00300 and AtCg00550 and AtCg00560 and AtCg00570 and AtCg00580 and AtCg00690 and AtCg00700
   KEGG R09503; MetaNetX MNXR112923

1521. photosystem II, EC 1.10.3.9
   2 H2O, water [chloroplast] + 4 H+, proton [chloroplast] + 4 Photon [chloroplast] + 2 Plastoquinone-9 [chloroplast] + 0.00847227 prot_G00024 [chloroplast] + 0.00585607 prot_G00137 [chloroplast] + 0.00852701 prot_G00232 [chloroplast] + 0.0043989 prot_G00284 [chloroplast] + 0.00411388 prot_G00503 [chloroplast] + 0.00354605 prot_G00579 [chloroplast] + 0.00334461 prot_G00816 [chloroplast] + 0.00747528 prot_G01199 [chloroplast] + 0.0106338 prot_G01365 [chloroplast] + 0.0033811 prot_G01568 [chloroplast] + 0.0266649 prot_G01698 [chloroplast] + 0.0170967 prot_G01731 [chloroplast] + 0.0118793 prot_G01761 [chloroplast] + 0.0144323 prot_P56761 [chloroplast] + 0.00342562 prot_P56779 [chloroplast] + 0.00150243 prot_P56781 [chloroplast] + 0.0025454 prot_P56782 [chloroplast] + 0.00239724 prot_P56790 [chloroplast] + 0.00163125 prot_P60129 [chloroplast] + 0.00139477 prot_P61839 [chloroplast] + 0.00161446 prot_P62095 [chloroplast] + 0.00152104 prot_P62100 [chloroplast] + 0.00138054 prot_P62109 [chloroplast] + 0.00172321 prot_P62113 [chloroplast] -> O2, oxygen [chloroplast] + 4 H+, proton [thylakoidLumen] + 2 Plastoquinol-9 [chloroplast]
   Genes: ATTanz_1_CG10540 and ATTanz_1_CG10940 and ATTanz_1_CG11450 and ATTanz_1_CG12230 and ATTanz_1_1G15490 and ATTanz_1_1G42390 and ATTanz_1_1G59910 and ATTanz_1_1G70640 and ATTanz_1_2G14190 and ATTanz_1_2G29960 and ATTanz_1_3G30260 and ATTanz_1_4G14150 and ATTanz_1_5G66040 and AtCg00070 and AtCg00080 and AtCg00220 and AtCg00270 and AtCg00300 and AtCg00550 and AtCg00560 and AtCg00570 and AtCg00580 and AtCg00690 and AtCg00700
   KEGG R09503; MetaNetX MNXR112923

1522. photosystem II, EC 1.10.3.9
   2 H2O, water [chloroplast] + 4 H+, proton [chloroplast] + 4 Photon [chloroplast] + 2 Plastoquinone-9 [chloroplast] + 0.00847227 prot_G00024 [chloroplast] + 0.00585607 prot_G00137 [chloroplast] + 0.00852701 prot_G00232 [chloroplast] + 0.0043989 prot_G00284 [chloroplast] + 0.00411388 prot_G00503 [chloroplast] + 0.00354605 prot_G00579 [chloroplast] + 0.00334461 prot_G00816 [chloroplast] + 0.00747528 prot_G01199 [chloroplast] + 0.0106338 prot_G01365 [chloroplast] + 0.0170967 prot_G01639 [chloroplast] + 0.0266649 prot_G01698 [chloroplast] + 0.0033811 prot_G01722 [chloroplast] + 0.0118793 prot_G01761 [chloroplast] + 0.0144323 prot_P56761 [chloroplast] + 0.00342562 prot_P56779 [chloroplast] + 0.00150243 prot_P56781 [chloroplast] + 0.0025454 prot_P56782 [chloroplast] + 0.00239724 prot_P56790 [chloroplast] + 0.00163125 prot_P60129 [chloroplast] + 0.00139477 prot_P61839 [chloroplast] + 0.00161446 prot_P62095 [chloroplast] + 0.00152104 prot_P62100 [chloroplast] + 0.00138054 prot_P62109 [chloroplast] + 0.00172321 prot_P62113 [chloroplast] -> O2, oxygen [chloroplast] + 4 H+, proton [thylakoidLumen] + 2 Plastoquinol-9 [chloroplast]
   Genes: ATTanz_1_CG10540 and ATTanz_1_CG10930 and ATTanz_1_CG11460 and ATTanz_1_CG12230 and ATTanz_1_1G15490 and ATTanz_1_1G42390 and ATTanz_1_1G59910 and ATTanz_1_1G70640 and ATTanz_1_2G14190 and ATTanz_1_2G29960 and ATTanz_1_3G30260 and ATTanz_1_4G14150 and ATTanz_1_5G66040 and AtCg00070 and AtCg00080 and AtCg00220 and AtCg00270 and AtCg00300 and AtCg00550 and AtCg00560 and AtCg00570 and AtCg00580 and AtCg00690 and AtCg00700
   KEGG R09503; MetaNetX MNXR112923

1523. photosystem II, EC 1.10.3.9
   2 H2O, water [chloroplast] + 4 H+, proton [chloroplast] + 4 Photon [chloroplast] + 2 Plastoquinone-9 [chloroplast] + 0.00847227 prot_G00024 [chloroplast] + 0.00585607 prot_G00137 [chloroplast] + 0.00852701 prot_G00232 [chloroplast] + 0.0043989 prot_G00284 [chloroplast] + 0.00411388 prot_G00503 [chloroplast] + 0.00354605 prot_G00579 [chloroplast] + 0.00334461 prot_G00816 [chloroplast] + 0.00747528 prot_G01199 [chloroplast] + 0.0106338 prot_G01365 [chloroplast] + 0.0170967 prot_G01639 [chloroplast] + 0.0033811 prot_G01684 [chloroplast] + 0.0118793 prot_G01761 [chloroplast] + 0.014829 prot_G01779 [chloroplast] + 0.0144323 prot_P56761 [chloroplast] + 0.00342562 prot_P56779 [chloroplast] + 0.00150243 prot_P56781 [chloroplast] + 0.0025454 prot_P56782 [chloroplast] + 0.00239724 prot_P56790 [chloroplast] + 0.00163125 prot_P60129 [chloroplast] + 0.00139477 prot_P61839 [chloroplast] + 0.00161446 prot_P62095 [chloroplast] + 0.00152104 prot_P62100 [chloroplast] + 0.00138054 prot_P62109 [chloroplast] + 0.00172321 prot_P62113 [chloroplast] -> O2, oxygen [chloroplast] + 4 H+, proton [thylakoidLumen] + 2 Plastoquinol-9 [chloroplast]
   Genes: ATTanz_1_CG10430 and ATTanz_1_CG10930 and ATTanz_1_CG11570 and ATTanz_1_CG12230 and ATTanz_1_1G15490 and ATTanz_1_1G42390 and ATTanz_1_1G59910 and ATTanz_1_1G70640 and ATTanz_1_2G14190 and ATTanz_1_2G29960 and ATTanz_1_3G30260 and ATTanz_1_4G14150 and ATTanz_1_5G66040 and AtCg00070 and AtCg00080 and AtCg00220 and AtCg00270 and AtCg00300 and AtCg00550 and AtCg00560 and AtCg00570 and AtCg00580 and AtCg00690 and AtCg00700
   KEGG R09503; MetaNetX MNXR112923

1524. photosystem II, EC 1.10.3.9
   2 H2O, water [chloroplast] + 4 H+, proton [chloroplast] + 4 Photon [chloroplast] + 2 Plastoquinone-9 [chloroplast] + 0.00847227 prot_G00024 [chloroplast] + 0.00585607 prot_G00137 [chloroplast] + 0.00852701 prot_G00232 [chloroplast] + 0.0043989 prot_G00284 [chloroplast] + 0.00411388 prot_G00503 [chloroplast] + 0.00354605 prot_G00579 [chloroplast] + 0.00334461 prot_G00816 [chloroplast] + 0.00721216 prot_G01079 [chloroplast] + 0.0106338 prot_G01365 [chloroplast] + 0.0170967 prot_G01601 [chloroplast] + 0.0266649 prot_G01696 [chloroplast] + 0.0033811 prot_G01740 [chloroplast] + 0.0118793 prot_G01761 [chloroplast] + 0.0144323 prot_P56761 [chloroplast] + 0.00342562 prot_P56779 [chloroplast] + 0.00150243 prot_P56781 [chloroplast] + 0.0025454 prot_P56782 [chloroplast] + 0.00239724 prot_P56790 [chloroplast] + 0.00163125 prot_P60129 [chloroplast] + 0.00139477 prot_P61839 [chloroplast] + 0.00161446 prot_P62095 [chloroplast] + 0.00152104 prot_P62100 [chloroplast] + 0.00138054 prot_P62109 [chloroplast] + 0.00172321 prot_P62113 [chloroplast] -> O2, oxygen [chloroplast] + 4 H+, proton [thylakoidLumen] + 2 Plastoquinol-9 [chloroplast]
   Genes: ATTanz_1_CG10590 and ATTanz_1_CG11030 and ATTanz_1_CG11160 and ATTanz_1_CG12230 and ATTanz_1_1G15490 and ATTanz_1_1G42390 and ATTanz_1_1G59910 and ATTanz_1_1G70640 and ATTanz_1_2G14190 and ATTanz_1_2G29960 and ATTanz_1_3G30260 and ATTanz_1_4G28350 and ATTanz_1_5G66040 and AtCg00070 and AtCg00080 and AtCg00220 and AtCg00270 and AtCg00300 and AtCg00550 and AtCg00560 and AtCg00570 and AtCg00580 and AtCg00690 and AtCg00700
   KEGG R09503; MetaNetX MNXR112923

1525. photosystem II, EC 1.10.3.9
   2 H2O, water [chloroplast] + 4 H+, proton [chloroplast] + 4 Photon [chloroplast] + 2 Plastoquinone-9 [chloroplast] + 0.00847227 prot_G00024 [chloroplast] + 0.00585607 prot_G00137 [chloroplast] + 0.00852701 prot_G00232 [chloroplast] + 0.0043989 prot_G00284 [chloroplast] + 0.00411388 prot_G00503 [chloroplast] + 0.00354605 prot_G00579 [chloroplast] + 0.00334461 prot_G00816 [chloroplast] + 0.00747528 prot_G01199 [chloroplast] + 0.0106338 prot_G01365 [chloroplast] + 0.0033811 prot_G01636 [chloroplast] + 0.0170967 prot_G01731 [chloroplast] + 0.0118793 prot_G01761 [chloroplast] + 0.014829 prot_G01779 [chloroplast] + 0.0144323 prot_P56761 [chloroplast] + 0.00342562 prot_P56779 [chloroplast] + 0.00150243 prot_P56781 [chloroplast] + 0.0025454 prot_P56782 [chloroplast] + 0.00239724 prot_P56790 [chloroplast] + 0.00163125 prot_P60129 [chloroplast] + 0.00139477 prot_P61839 [chloroplast] + 0.00161446 prot_P62095 [chloroplast] + 0.00152104 prot_P62100 [chloroplast] + 0.00138054 prot_P62109 [chloroplast] + 0.00172321 prot_P62113 [chloroplast] -> O2, oxygen [chloroplast] + 4 H+, proton [thylakoidLumen] + 2 Plastoquinol-9 [chloroplast]
   Genes: ATTanz_1_CG10430 and ATTanz_1_CG11040 and ATTanz_1_CG11450 and ATTanz_1_CG12230 and ATTanz_1_1G15490 and ATTanz_1_1G42390 and ATTanz_1_1G59910 and ATTanz_1_1G70640 and ATTanz_1_2G14190 and ATTanz_1_2G29960 and ATTanz_1_3G30260 and ATTanz_1_4G14150 and ATTanz_1_5G66040 and AtCg00070 and AtCg00080 and AtCg00220 and AtCg00270 and AtCg00300 and AtCg00550 and AtCg00560 and AtCg00570 and AtCg00580 and AtCg00690 and AtCg00700
   KEGG R09503; MetaNetX MNXR112923

1526. photosystem II, EC 1.10.3.9
   2 H2O, water [chloroplast] + 4 H+, proton [chloroplast] + 4 Photon [chloroplast] + 2 Plastoquinone-9 [chloroplast] + 0.00847227 prot_G00024 [chloroplast] + 0.00585607 prot_G00137 [chloroplast] + 0.00852701 prot_G00232 [chloroplast] + 0.0043989 prot_G00284 [chloroplast] + 0.00411388 prot_G00503 [chloroplast] + 0.00354605 prot_G00579 [chloroplast] + 0.00334461 prot_G00816 [chloroplast] + 0.00747528 prot_G01199 [chloroplast] + 0.0106338 prot_G01365 [chloroplast] + 0.0170967 prot_G01601 [chloroplast] + 0.0033811 prot_G01722 [chloroplast] + 0.0118793 prot_G01761 [chloroplast] + 0.014829 prot_G01779 [chloroplast] + 0.0144323 prot_P56761 [chloroplast] + 0.00342562 prot_P56779 [chloroplast] + 0.00150243 prot_P56781 [chloroplast] + 0.0025454 prot_P56782 [chloroplast] + 0.00239724 prot_P56790 [chloroplast] + 0.00163125 prot_P60129 [chloroplast] + 0.00139477 prot_P61839 [chloroplast] + 0.00161446 prot_P62095 [chloroplast] + 0.00152104 prot_P62100 [chloroplast] + 0.00138054 prot_P62109 [chloroplast] + 0.00172321 prot_P62113 [chloroplast] -> O2, oxygen [chloroplast] + 4 H+, proton [thylakoidLumen] + 2 Plastoquinol-9 [chloroplast]
   Genes: ATTanz_1_CG10430 and ATTanz_1_CG11030 and ATTanz_1_CG11460 and ATTanz_1_CG12230 and ATTanz_1_1G15490 and ATTanz_1_1G42390 and ATTanz_1_1G59910 and ATTanz_1_1G70640 and ATTanz_1_2G14190 and ATTanz_1_2G29960 and ATTanz_1_3G30260 and ATTanz_1_4G14150 and ATTanz_1_5G66040 and AtCg00070 and AtCg00080 and AtCg00220 and AtCg00270 and AtCg00300 and AtCg00550 and AtCg00560 and AtCg00570 and AtCg00580 and AtCg00690 and AtCg00700
   KEGG R09503; MetaNetX MNXR112923

1527. photosystem II, EC 1.10.3.9
   2 H2O, water [chloroplast] + 4 H+, proton [chloroplast] + 4 Photon [chloroplast] + 2 Plastoquinone-9 [chloroplast] + 0.00847227 prot_G00024 [chloroplast] + 0.00585607 prot_G00137 [chloroplast] + 0.00852701 prot_G00232 [chloroplast] + 0.0043989 prot_G00284 [chloroplast] + 0.00411388 prot_G00503 [chloroplast] + 0.00354605 prot_G00579 [chloroplast] + 0.00334461 prot_G00816 [chloroplast] + 0.00747528 prot_G01199 [chloroplast] + 0.0106338 prot_G01365 [chloroplast] + 0.0266649 prot_G01619 [chloroplast] + 0.0170967 prot_G01673 [chloroplast] + 0.0033811 prot_G01740 [chloroplast] + 0.0118793 prot_G01761 [chloroplast] + 0.0144323 prot_P56761 [chloroplast] + 0.00342562 prot_P56779 [chloroplast] + 0.00150243 prot_P56781 [chloroplast] + 0.0025454 prot_P56782 [chloroplast] + 0.00239724 prot_P56790 [chloroplast] + 0.00163125 prot_P60129 [chloroplast] + 0.00139477 prot_P61839 [chloroplast] + 0.00161446 prot_P62095 [chloroplast] + 0.00152104 prot_P62100 [chloroplast] + 0.00138054 prot_P62109 [chloroplast] + 0.00172321 prot_P62113 [chloroplast] -> O2, oxygen [chloroplast] + 4 H+, proton [thylakoidLumen] + 2 Plastoquinol-9 [chloroplast]
   Genes: ATTanz_1_CG10500 and ATTanz_1_CG11160 and ATTanz_1_CG11250 and ATTanz_1_CG12230 and ATTanz_1_1G15490 and ATTanz_1_1G42390 and ATTanz_1_1G59910 and ATTanz_1_1G70640 and ATTanz_1_2G14190 and ATTanz_1_2G29960 and ATTanz_1_3G30260 and ATTanz_1_4G14150 and ATTanz_1_5G66040 and AtCg00070 and AtCg00080 and AtCg00220 and AtCg00270 and AtCg00300 and AtCg00550 and AtCg00560 and AtCg00570 and AtCg00580 and AtCg00690 and AtCg00700
   KEGG R09503; MetaNetX MNXR112923

1528. photosystem II, EC 1.10.3.9
   2 H2O, water [chloroplast] + 4 H+, proton [chloroplast] + 4 Photon [chloroplast] + 2 Plastoquinone-9 [chloroplast] + 0.00847227 prot_G00024 [chloroplast] + 0.00585607 prot_G00137 [chloroplast] + 0.00852701 prot_G00232 [chloroplast] + 0.0043989 prot_G00284 [chloroplast] + 0.00411388 prot_G00503 [chloroplast] + 0.00354605 prot_G00579 [chloroplast] + 0.00334461 prot_G00816 [chloroplast] + 0.00747528 prot_G01199 [chloroplast] + 0.0106338 prot_G01365 [chloroplast] + 0.0266649 prot_G01619 [chloroplast] + 0.0033811 prot_G01664 [chloroplast] + 0.0170967 prot_G01717 [chloroplast] + 0.0118793 prot_G01761 [chloroplast] + 0.0144323 prot_P56761 [chloroplast] + 0.00342562 prot_P56779 [chloroplast] + 0.00150243 prot_P56781 [chloroplast] + 0.0025454 prot_P56782 [chloroplast] + 0.00239724 prot_P56790 [chloroplast] + 0.00163125 prot_P60129 [chloroplast] + 0.00139477 prot_P61839 [chloroplast] + 0.00161446 prot_P62095 [chloroplast] + 0.00152104 prot_P62100 [chloroplast] + 0.00138054 prot_P62109 [chloroplast] + 0.00172321 prot_P62113 [chloroplast] -> O2, oxygen [chloroplast] + 4 H+, proton [thylakoidLumen] + 2 Plastoquinol-9 [chloroplast]
   Genes: ATTanz_1_CG10500 and ATTanz_1_CG11150 and ATTanz_1_CG11260 and ATTanz_1_CG12230 and ATTanz_1_1G15490 and ATTanz_1_1G42390 and ATTanz_1_1G59910 and ATTanz_1_1G70640 and ATTanz_1_2G14190 and ATTanz_1_2G29960 and ATTanz_1_3G30260 and ATTanz_1_4G14150 and ATTanz_1_5G66040 and AtCg00070 and AtCg00080 and AtCg00220 and AtCg00270 and AtCg00300 and AtCg00550 and AtCg00560 and AtCg00570 and AtCg00580 and AtCg00690 and AtCg00700
   KEGG R09503; MetaNetX MNXR112923

1529. photosystem II, EC 1.10.3.9
   2 H2O, water [chloroplast] + 4 H+, proton [chloroplast] + 4 Photon [chloroplast] + 2 Plastoquinone-9 [chloroplast] + 0.00847227 prot_G00024 [chloroplast] + 0.00585607 prot_G00137 [chloroplast] + 0.00852701 prot_G00232 [chloroplast] + 0.0043989 prot_G00284 [chloroplast] + 0.00411388 prot_G00503 [chloroplast] + 0.00354605 prot_G00579 [chloroplast] + 0.00334461 prot_G00816 [chloroplast] + 0.00747528 prot_G01199 [chloroplast] + 0.0106338 prot_G01365 [chloroplast] + 0.0266649 prot_G01696 [chloroplast] + 0.0170967 prot_G01717 [chloroplast] + 0.0033811 prot_G01740 [chloroplast] + 0.0118793 prot_G01761 [chloroplast] + 0.0144323 prot_P56761 [chloroplast] + 0.00342562 prot_P56779 [chloroplast] + 0.00150243 prot_P56781 [chloroplast] + 0.0025454 prot_P56782 [chloroplast] + 0.00239724 prot_P56790 [chloroplast] + 0.00163125 prot_P60129 [chloroplast] + 0.00139477 prot_P61839 [chloroplast] + 0.00161446 prot_P62095 [chloroplast] + 0.00152104 prot_P62100 [chloroplast] + 0.00138054 prot_P62109 [chloroplast] + 0.00172321 prot_P62113 [chloroplast] -> O2, oxygen [chloroplast] + 4 H+, proton [thylakoidLumen] + 2 Plastoquinol-9 [chloroplast]
   Genes: ATTanz_1_CG10590 and ATTanz_1_CG11150 and ATTanz_1_CG11160 and ATTanz_1_CG12230 and ATTanz_1_1G15490 and ATTanz_1_1G42390 and ATTanz_1_1G59910 and ATTanz_1_1G70640 and ATTanz_1_2G14190 and ATTanz_1_2G29960 and ATTanz_1_3G30260 and ATTanz_1_4G14150 and ATTanz_1_5G66040 and AtCg00070 and AtCg00080 and AtCg00220 and AtCg00270 and AtCg00300 and AtCg00550 and AtCg00560 and AtCg00570 and AtCg00580 and AtCg00690 and AtCg00700
   KEGG R09503; MetaNetX MNXR112923

1530. photosystem II, EC 1.10.3.9
   2 H2O, water [chloroplast] + 4 H+, proton [chloroplast] + 4 Photon [chloroplast] + 2 Plastoquinone-9 [chloroplast] + 0.00847227 prot_G00024 [chloroplast] + 0.00585607 prot_G00137 [chloroplast] + 0.00852701 prot_G00232 [chloroplast] + 0.0043989 prot_G00284 [chloroplast] + 0.00411388 prot_G00503 [chloroplast] + 0.00354605 prot_G00579 [chloroplast] + 0.00334461 prot_G00816 [chloroplast] + 0.00747528 prot_G01199 [chloroplast] + 0.0106338 prot_G01365 [chloroplast] + 0.0162694 prot_G01576 [chloroplast] + 0.0033811 prot_G01684 [chloroplast] + 0.0266649 prot_G01696 [chloroplast] + 0.0118793 prot_G01761 [chloroplast] + 0.0144323 prot_P56761 [chloroplast] + 0.00342562 prot_P56779 [chloroplast] + 0.00150243 prot_P56781 [chloroplast] + 0.0025454 prot_P56782 [chloroplast] + 0.00239724 prot_P56790 [chloroplast] + 0.00163125 prot_P60129 [chloroplast] + 0.00139477 prot_P61839 [chloroplast] + 0.00161446 prot_P62095 [chloroplast] + 0.00152104 prot_P62100 [chloroplast] + 0.00138054 prot_P62109 [chloroplast] + 0.00172321 prot_P62113 [chloroplast] -> O2, oxygen [chloroplast] + 4 H+, proton [thylakoidLumen] + 2 Plastoquinol-9 [chloroplast]
   Genes: ATTanz_1_CG10590 and ATTanz_1_CG10730 and ATTanz_1_CG11570 and ATTanz_1_CG12230 and ATTanz_1_1G15490 and ATTanz_1_1G42390 and ATTanz_1_1G59910 and ATTanz_1_1G70640 and ATTanz_1_2G14190 and ATTanz_1_2G29960 and ATTanz_1_3G30260 and ATTanz_1_4G14150 and ATTanz_1_5G66040 and AtCg00070 and AtCg00080 and AtCg00220 and AtCg00270 and AtCg00300 and AtCg00550 and AtCg00560 and AtCg00570 and AtCg00580 and AtCg00690 and AtCg00700
   KEGG R09503; MetaNetX MNXR112923

1531. photosystem II, EC 1.10.3.9
   2 H2O, water [chloroplast] + 4 H+, proton [chloroplast] + 4 Photon [chloroplast] + 2 Plastoquinone-9 [chloroplast] + 0.00847227 prot_G00024 [chloroplast] + 0.00585607 prot_G00137 [chloroplast] + 0.00852701 prot_G00232 [chloroplast] + 0.0043989 prot_G00284 [chloroplast] + 0.00411388 prot_G00503 [chloroplast] + 0.00354605 prot_G00579 [chloroplast] + 0.00334461 prot_G00816 [chloroplast] + 0.00747528 prot_G01199 [chloroplast] + 0.0106338 prot_G01365 [chloroplast] + 0.0266649 prot_G01619 [chloroplast] + 0.0033811 prot_G01636 [chloroplast] + 0.0118793 prot_G01761 [chloroplast] + 0.0167511 prot_G01767 [chloroplast] + 0.0144323 prot_P56761 [chloroplast] + 0.00342562 prot_P56779 [chloroplast] + 0.00150243 prot_P56781 [chloroplast] + 0.0025454 prot_P56782 [chloroplast] + 0.00239724 prot_P56790 [chloroplast] + 0.00163125 prot_P60129 [chloroplast] + 0.00139477 prot_P61839 [chloroplast] + 0.00161446 prot_P62095 [chloroplast] + 0.00152104 prot_P62100 [chloroplast] + 0.00138054 prot_P62109 [chloroplast] + 0.00172321 prot_P62113 [chloroplast] -> O2, oxygen [chloroplast] + 4 H+, proton [thylakoidLumen] + 2 Plastoquinol-9 [chloroplast]
   Genes: ATTanz_1_CG10500 and ATTanz_1_CG11040 and ATTanz_1_CG11350 and ATTanz_1_CG12230 and ATTanz_1_1G15490 and ATTanz_1_1G42390 and ATTanz_1_1G59910 and ATTanz_1_1G70640 and ATTanz_1_2G14190 and ATTanz_1_2G29960 and ATTanz_1_3G30260 and ATTanz_1_4G14150 and ATTanz_1_5G66040 and AtCg00070 and AtCg00080 and AtCg00220 and AtCg00270 and AtCg00300 and AtCg00550 and AtCg00560 and AtCg00570 and AtCg00580 and AtCg00690 and AtCg00700
   KEGG R09503; MetaNetX MNXR112923

1532. photosystem II, EC 1.10.3.9
   2 H2O, water [chloroplast] + 4 H+, proton [chloroplast] + 4 Photon [chloroplast] + 2 Plastoquinone-9 [chloroplast] + 0.00847227 prot_G00024 [chloroplast] + 0.00585607 prot_G00137 [chloroplast] + 0.00852701 prot_G00232 [chloroplast] + 0.0043989 prot_G00284 [chloroplast] + 0.00411388 prot_G00503 [chloroplast] + 0.00354605 prot_G00579 [chloroplast] + 0.00334461 prot_G00816 [chloroplast] + 0.00747528 prot_G01199 [chloroplast] + 0.0106338 prot_G01365 [chloroplast] + 0.0170967 prot_G01601 [chloroplast] + 0.0266649 prot_G01619 [chloroplast] + 0.0118793 prot_G01761 [chloroplast] + 0.0033811 prot_G01765 [chloroplast] + 0.0144323 prot_P56761 [chloroplast] + 0.00342562 prot_P56779 [chloroplast] + 0.00150243 prot_P56781 [chloroplast] + 0.0025454 prot_P56782 [chloroplast] + 0.00239724 prot_P56790 [chloroplast] + 0.00163125 prot_P60129 [chloroplast] + 0.00139477 prot_P61839 [chloroplast] + 0.00161446 prot_P62095 [chloroplast] + 0.00152104 prot_P62100 [chloroplast] + 0.00138054 prot_P62109 [chloroplast] + 0.00172321 prot_P62113 [chloroplast] -> O2, oxygen [chloroplast] + 4 H+, proton [thylakoidLumen] + 2 Plastoquinol-9 [chloroplast]
   Genes: ATTanz_1_CG10500 and ATTanz_1_CG11030 and ATTanz_1_CG11360 and ATTanz_1_CG12230 and ATTanz_1_1G15490 and ATTanz_1_1G42390 and ATTanz_1_1G59910 and ATTanz_1_1G70640 and ATTanz_1_2G14190 and ATTanz_1_2G29960 and ATTanz_1_3G30260 and ATTanz_1_4G14150 and ATTanz_1_5G66040 and AtCg00070 and AtCg00080 and AtCg00220 and AtCg00270 and AtCg00300 and AtCg00550 and AtCg00560 and AtCg00570 and AtCg00580 and AtCg00690 and AtCg00700
   KEGG R09503; MetaNetX MNXR112923

1533. photosystem II, EC 1.10.3.9
   2 H2O, water [chloroplast] + 4 H+, proton [chloroplast] + 4 Photon [chloroplast] + 2 Plastoquinone-9 [chloroplast] + 0.00847227 prot_G00024 [chloroplast] + 0.00585607 prot_G00137 [chloroplast] + 0.00852701 prot_G00232 [chloroplast] + 0.0043989 prot_G00284 [chloroplast] + 0.00411388 prot_G00503 [chloroplast] + 0.00354605 prot_G00579 [chloroplast] + 0.00334461 prot_G00816 [chloroplast] + 0.00747528 prot_G01199 [chloroplast] + 0.0106338 prot_G01365 [chloroplast] + 0.0033811 prot_G01568 [chloroplast] + 0.0266649 prot_G01619 [chloroplast] + 0.0170967 prot_G01731 [chloroplast] + 0.0118793 prot_G01761 [chloroplast] + 0.0144323 prot_P56761 [chloroplast] + 0.00342562 prot_P56779 [chloroplast] + 0.00150243 prot_P56781 [chloroplast] + 0.0025454 prot_P56782 [chloroplast] + 0.00239724 prot_P56790 [chloroplast] + 0.00163125 prot_P60129 [chloroplast] + 0.00139477 prot_P61839 [chloroplast] + 0.00161446 prot_P62095 [chloroplast] + 0.00152104 prot_P62100 [chloroplast] + 0.00138054 prot_P62109 [chloroplast] + 0.00172321 prot_P62113 [chloroplast] -> O2, oxygen [chloroplast] + 4 H+, proton [thylakoidLumen] + 2 Plastoquinol-9 [chloroplast]
   Genes: ATTanz_1_CG10500 and ATTanz_1_CG10940 and ATTanz_1_CG11450 and ATTanz_1_CG12230 and ATTanz_1_1G15490 and ATTanz_1_1G42390 and ATTanz_1_1G59910 and ATTanz_1_1G70640 and ATTanz_1_2G14190 and ATTanz_1_2G29960 and ATTanz_1_3G30260 and ATTanz_1_4G14150 and ATTanz_1_5G66040 and AtCg00070 and AtCg00080 and AtCg00220 and AtCg00270 and AtCg00300 and AtCg00550 and AtCg00560 and AtCg00570 and AtCg00580 and AtCg00690 and AtCg00700
   KEGG R09503; MetaNetX MNXR112923

1534. photosystem II, EC 1.10.3.9
   2 H2O, water [chloroplast] + 4 H+, proton [chloroplast] + 4 Photon [chloroplast] + 2 Plastoquinone-9 [chloroplast] + 0.00847227 prot_G00024 [chloroplast] + 0.00585607 prot_G00137 [chloroplast] + 0.00852701 prot_G00232 [chloroplast] + 0.0043989 prot_G00284 [chloroplast] + 0.00411388 prot_G00503 [chloroplast] + 0.00354605 prot_G00579 [chloroplast] + 0.00334461 prot_G00816 [chloroplast] + 0.00747528 prot_G01199 [chloroplast] + 0.0106338 prot_G01365 [chloroplast] + 0.0266649 prot_G01619 [chloroplast] + 0.0170967 prot_G01639 [chloroplast] + 0.0033811 prot_G01722 [chloroplast] + 0.0118793 prot_G01761 [chloroplast] + 0.0144323 prot_P56761 [chloroplast] + 0.00342562 prot_P56779 [chloroplast] + 0.00150243 prot_P56781 [chloroplast] + 0.0025454 prot_P56782 [chloroplast] + 0.00239724 prot_P56790 [chloroplast] + 0.00163125 prot_P60129 [chloroplast] + 0.00139477 prot_P61839 [chloroplast] + 0.00161446 prot_P62095 [chloroplast] + 0.00152104 prot_P62100 [chloroplast] + 0.00138054 prot_P62109 [chloroplast] + 0.00172321 prot_P62113 [chloroplast] -> O2, oxygen [chloroplast] + 4 H+, proton [thylakoidLumen] + 2 Plastoquinol-9 [chloroplast]
   Genes: ATTanz_1_CG10500 and ATTanz_1_CG10930 and ATTanz_1_CG11460 and ATTanz_1_CG12230 and ATTanz_1_1G15490 and ATTanz_1_1G42390 and ATTanz_1_1G59910 and ATTanz_1_1G70640 and ATTanz_1_2G14190 and ATTanz_1_2G29960 and ATTanz_1_3G30260 and ATTanz_1_4G14150 and ATTanz_1_5G66040 and AtCg00070 and AtCg00080 and AtCg00220 and AtCg00270 and AtCg00300 and AtCg00550 and AtCg00560 and AtCg00570 and AtCg00580 and AtCg00690 and AtCg00700
   KEGG R09503; MetaNetX MNXR112923

1535. photosystem II, EC 1.10.3.9
   2 H2O, water [chloroplast] + 4 H+, proton [chloroplast] + 4 Photon [chloroplast] + 2 Plastoquinone-9 [chloroplast] + 0.00847227 prot_G00024 [chloroplast] + 0.00585607 prot_G00137 [chloroplast] + 0.00852701 prot_G00232 [chloroplast] + 0.0043989 prot_G00284 [chloroplast] + 0.00411388 prot_G00503 [chloroplast] + 0.00354605 prot_G00579 [chloroplast] + 0.00334461 prot_G00816 [chloroplast] + 0.00721216 prot_G01079 [chloroplast] + 0.0106338 prot_G01365 [chloroplast] + 0.0033811 prot_G01568 [chloroplast] + 0.0170967 prot_G01673 [chloroplast] + 0.0266649 prot_G01696 [chloroplast] + 0.0118793 prot_G01761 [chloroplast] + 0.0144323 prot_P56761 [chloroplast] + 0.00342562 prot_P56779 [chloroplast] + 0.00150243 prot_P56781 [chloroplast] + 0.0025454 prot_P56782 [chloroplast] + 0.00239724 prot_P56790 [chloroplast] + 0.00163125 prot_P60129 [chloroplast] + 0.00139477 prot_P61839 [chloroplast] + 0.00161446 prot_P62095 [chloroplast] + 0.00152104 prot_P62100 [chloroplast] + 0.00138054 prot_P62109 [chloroplast] + 0.00172321 prot_P62113 [chloroplast] -> O2, oxygen [chloroplast] + 4 H+, proton [thylakoidLumen] + 2 Plastoquinol-9 [chloroplast]
   Genes: ATTanz_1_CG10590 and ATTanz_1_CG10940 and ATTanz_1_CG11250 and ATTanz_1_CG12230 and ATTanz_1_1G15490 and ATTanz_1_1G42390 and ATTanz_1_1G59910 and ATTanz_1_1G70640 and ATTanz_1_2G14190 and ATTanz_1_2G29960 and ATTanz_1_3G30260 and ATTanz_1_4G28350 and ATTanz_1_5G66040 and AtCg00070 and AtCg00080 and AtCg00220 and AtCg00270 and AtCg00300 and AtCg00550 and AtCg00560 and AtCg00570 and AtCg00580 and AtCg00690 and AtCg00700
   KEGG R09503; MetaNetX MNXR112923

Subsystem: Lightreactions